One subsystem of AGORA2 Klebsiella pneumoniae UHKPC04, a genome-scale metabolic model of Klebsiella pneumoniae UHKPC04, version 2.01: 15 reactions and 27 genes.
Reactions are grouped by the subsystem they have in other AGORA2 strains.

1. galactose-6-phosphate isomerase, EC 5.3.1.26
   6-Phospho-D-galactose <=> D-Tagatose 6-phosphate  (cytoplasm)
   Genes: HK33_RS08385 or WP_002888357.1

2. Galactitol-1-phosphate dehydrogenase, EC 1.1.1.251
   Galactitol 1-phosphate + NAD+ <=> H+ + NADH + D-Tagatose 6-phosphate  (cytoplasm)
   Genes: HK33_RS25705 or WP_002918123.1 or WP_002918123.1 or HK33_RS25705

3. galactonate dehydratase, EC 4.2.1.6
   D-Galactonate => 2-Dehydro-3-deoxy-D-galactonate + H2O  (cytoplasm)
   Genes: HK33_RS06865 or HK33_RS06865

4. 2-dehydro-3-deoxygalactonokinase, EC 2.7.1.58
   2-Dehydro-3-deoxy-D-galactonate + ATP => 2-Dehydro-3-deoxy-D-galactonate 6-phosphate + ADP + H+  (cytoplasm)
   Genes: HK33_RS03250 or HK33_RS06875

5. 2-dehydro-3-deoxy-6-phosphogalactonate aldolase, EC 4.1.2.21
   2-Dehydro-3-deoxy-D-galactonate 6-phosphate <=> Glyceraldehyde 3-phosphate + Pyruvate  (cytoplasm)
   Genes: HK33_RS03255 or HK33_RS06870 or HK33_RS02040

6. Tagatose-bisphosphate aldolase, EC 4.1.2.40
   D-Tagatose 1,6-biphosphate <=> Dihydroxyacetone phosphate + Glyceraldehyde 3-phosphate  (cytoplasm)
   Genes: HK33_RS26265

7. galactitol-1-phosphate:NAD+ oxidoreductase
   Galactitol 1-phosphate + NAD+ <=> L-Tagatose 6-phosphate + NADH  (cytoplasm)
   Genes: WP_002918123.1 or HK33_RS25705

8. 3-Ketolactose galactohydrolase
   3-Ketolactose + H2O <=> 3-Keto-beta-D-galactose + beta D-glucose  (cytoplasm)
   Genes: HK33_RS23915 or WP_002892001.1 or HK33_RS07895 or HK33_RS17565

9. b-galactosidase, EC 3.2.1.23
   H2O + Lactose => D-Galactose + D-glucose  (cytoplasm)
   Genes: HK33_RS17565 or HK33_RS23915 or HK33_RS07895 or WP_002892001.1 or HK33_RS17565 or HK33_RS23915 or HK33_RS07895 or WP_002892001.1

10. Galactokinase, EC 2.7.1.6
   ATP + D-Galactose => ADP + D-galactopyranose 1-phosphate + H+  (cytoplasm)
   Genes: WP_002895144.1 or HK33_RS04445

11. Galactose-1-Phosphate Uridylyltransferase, EC 2.7.7.10, 2.7.7.64
   D-galactopyranose 1-phosphate + H+ + UTP <=> Diphosphate + UDP-D-galactose(2-)  (cytoplasm)
   Genes: HK33_RS04450 or WP_002895147.1

12. UDPglucose 4-Epimerase, EC 5.1.3.2
   UDPglucose <=> UDP-D-galactose(2-)  (cytoplasm)
   Genes: HK33_RS04455 or WP_002895150.1

13. UDPglucose-Hexose-1-Phosphate Uridylyltransferase, EC 2.7.7.12
   D-galactopyranose 1-phosphate + UDPglucose <=> D-Glucose 1-phosphate + UDP-D-galactose(2-)  (cytoplasm)

14. UTP-Glucose-1-Phosphate Uridylyltransferase, EC 2.7.7.9
   D-Glucose 1-phosphate + H+ + UTP <=> Diphosphate + UDPglucose  (cytoplasm)
   Genes: WP_001055540.1 or HK33_RS06470 or WP_002910105.1 or HK33_RS14430

15. 1,4-Lactone hydroxyacylhydrolase
   1,4-Lactone + H2O <=> 4-Hydroxyacid + H+  (cytoplasm)
   Genes: WP_002889433.1 or WP_002910438.1

Genes: HK33_RS03250, HK33_RS06875, HK33_RS03255, HK33_RS06870, HK33_RS02040, HK33_RS08385, WP_002888357.1, HK33_RS06865, WP_002895144.1, HK33_RS04445, HK33_RS04450, WP_002895147.1, WP_001055540.1, HK33_RS06470, WP_002910105.1, HK33_RS14430, HK33_RS25705, WP_002918123.1, HK33_RS23915, WP_002892001.1, HK33_RS07895, HK33_RS17565, WP_002889433.1, WP_002910438.1, HK33_RS26265, HK33_RS04455, WP_002895150.1

Subsystem: Galactose metabolism